A KEGG organism pathway
Organism: Ceratosolen solmsi marchali (fig wasp) (Eukaryotes > Animals > Insects > Hymenoptera)
Genes are placed on KEGG's reference pathway by orthology. The organism may not use every step.

## Reaction sequence 1
1. ADP => dADP. dADP + Thioredoxin disulfide + H2O <=> Thioredoxin + ADP (R02017, EC 1.17.4.1). Catalysed by ribonucleoside-diphosphate reductase subunit M1: RnrL (105360570); ribonucleoside-diphosphate reductase subunit M2: RnrS (105367942).
2. dADP <=> dATP. ATP + dADP <=> ADP + dATP (R01137, EC 2.7.4.6). Catalysed by nucleoside-diphosphate kinase: awd (105360544), nmdyn-D7 (105368237), 105368696.
3. New starting compound: GDP => dGDP. dGDP + Thioredoxin disulfide + H2O <=> GDP + Thioredoxin (R02019, EC 1.17.4.1). Catalysed by ribonucleoside-diphosphate reductase subunit M1: RnrL; ribonucleoside-diphosphate reductase subunit M2: RnrS.
4. dGDP <=> dGTP. ATP + dGDP <=> ADP + dGTP (R01857, EC 2.7.4.6). Catalysed by nucleoside-diphosphate kinase: awd, nmdyn-D7, 105368696.
5. New starting compound: CDP => dCDP. dCDP + Thioredoxin disulfide + H2O <=> Thioredoxin + CDP (R02024, EC 1.17.4.1). Catalysed by ribonucleoside-diphosphate reductase subunit M1: RnrL; ribonucleoside-diphosphate reductase subunit M2: RnrS.
6. dCDP <=> dCTP. ATP + dCDP <=> ADP + dCTP (R02326, EC 2.7.4.6). Catalysed by nucleoside-diphosphate kinase: awd, nmdyn-D7, 105368696.
7. New starting compound: UDP <=> dUDP. dUDP + Thioredoxin disulfide + H2O <=> Thioredoxin + UDP (R02018, EC 1.17.4.1). Catalysed by ribonucleoside-diphosphate reductase subunit M1: RnrL; ribonucleoside-diphosphate reductase subunit M2: RnrS.
8. dUDP <=> dUTP. ATP + dUDP <=> ADP + dUTP (R02331, EC 2.7.4.6). Catalysed by nucleoside-diphosphate kinase: awd, nmdyn-D7, 105368696.

## Reaction sequence 2
1. AMP => IMP. AMP + H2O <=> IMP + Ammonia (R00181, EC 3.5.4.6). Catalysed by AMP deaminase: AMPdeam (105367328).
2. IMP => Inosine. IMP + H2O <=> Inosine + Orthophosphate (R01126, EC 3.1.3.5). Catalysed by 5'-nucleotidase: Nt5b (105360471); 5'-nucleotidase: 105359915.
3. From the substrate of step 1: AMP => Adenosine. AMP + H2O <=> Adenosine + Orthophosphate (R00183, EC 3.1.3.5). Catalysed by 5'-nucleotidase: Nt5b; 5'-nucleotidase: 105359915.
4. Adenosine => Inosine. Adenosine + H2O <=> Inosine + Ammonia (R01560, EC 3.5.4.4). Catalysed by adenosine deaminase CECR1: 105360559.
5. Inosine <=> Hypoxanthine. Inosine + Orthophosphate <=> Hypoxanthine + alpha-D-Ribose 1-phosphate (R01863, EC 2.4.2.1). Catalysed by purine-nucleoside phosphorylase: 105363117.
6. Hypoxanthine => Xanthine. Hypoxanthine + NAD+ + H2O <=> Xanthine + NADH + H+ (R01768, EC 1.17.1.4). Catalysed by xanthine dehydrogenase/oxidase: 105360975, 105361160, 105362635, 105362748. Alternatively: Hypoxanthine + Oxygen + H2O <=> Xanthine + Hydrogen peroxide (R01769, EC 1.17.3.2). Catalysed by xanthine dehydrogenase/oxidase: 105360975, 105361160, 105362635, 105362748.
7. Xanthine => Urate. Xanthine + NAD+ + H2O <=> Urate + NADH + H+ (R02103, EC 1.17.1.4). Catalysed by xanthine dehydrogenase/oxidase: 105360975, 105361160, 105362635, 105362748. Alternatively: Xanthine + H2O + Oxygen <=> Urate + Hydrogen peroxide (R02107, EC 1.17.3.2). Catalysed by xanthine dehydrogenase/oxidase: 105360975, 105361160, 105362635, 105362748.

## Reaction sequence 3
1. UDP <=> dUDP. Reaction R02018 (RnrL, RnrS), as in step 7 of reaction sequence 1.
2. dUDP <=> dUTP. Reaction R02331 (awd, nmdyn-D7, 105368696), as in step 8 of reaction sequence 1.
3. dUTP => dUMP. dUTP + H2O <=> dUMP + Diphosphate (R02100, EC 3.6.1.23). Catalysed by dUTP diphosphatase: 105368071.
4. dUMP => dTMP. dUMP + 5,10-Methylenetetrahydrofolate <=> Dihydrofolate + dTMP (R02101, EC 2.1.1.45). Catalysed by thymidylate synthase: Ts (105362655), 105362657.
5. dTMP => dTDP. ATP + dTMP <=> ADP + dTDP (R02094, EC 2.7.4.9). Catalysed by dTMP kinase: 105368834.
6. dTDP <=> dTTP. ATP + dTDP <=> ADP + dTTP (R02093, EC 2.7.4.6). Catalysed by nucleoside-diphosphate kinase: awd, nmdyn-D7, 105368696.

## Reaction sequence 4
1. IMP => N6-(1,2-Dicarboxyethyl)-AMP. GTP + IMP + L-Aspartate <=> GDP + Orthophosphate + N6-(1,2-Dicarboxyethyl)-AMP (R01135, EC 6.3.4.4). Catalysed by adenylosuccinate synthase: 105362696, Adss (105364675).
2. N6-(1,2-Dicarboxyethyl)-AMP => AMP. N6-(1,2-Dicarboxyethyl)-AMP <=> Fumarate + AMP (R01083, EC 4.3.2.2). Catalysed by adenylosuccinate lyase: Adsl (105362111).
3. AMP <=> ADP. ATP + AMP <=> 2 ADP (R00127, EC 2.7.4.3). Catalysed by adenylate kinase: Ak1 (105366398), Ak2 (105366804); adenylate kinase: Ak6 (105359423). Alternatively: Nucleoside triphosphate + AMP <=> NDP + ADP (R00333, EC 2.7.4.10). Catalysed by nucleoside-triphosphate--adenylate kinase: Ak3 (105367760).
4. ADP <=> ATP. ATP + NDP <=> ADP + Nucleoside triphosphate (R00331, EC 2.7.4.6). Catalysed by nucleoside-diphosphate kinase: awd, nmdyn-D7, 105368696.

## Reaction sequence 5
1. IMP => Xanthosine 5'-phosphate. IMP + NAD+ + H2O <=> Xanthosine 5'-phosphate + NADH + H+ (R01130, EC 1.1.1.205). Catalysed by IMP dehydrogenase: ras (105361022).
2. Xanthosine 5'-phosphate => GMP. ATP + Xanthosine 5'-phosphate + Ammonia <=> AMP + Diphosphate + GMP (R01230, EC 6.3.5.2). Catalysed by GMP synthase (glutamine-hydrolysing): bur (105363908). Alternatively: ATP + Xanthosine 5'-phosphate + L-Glutamine + H2O <=> AMP + Diphosphate + GMP + L-Glutamate (R01231, EC 6.3.5.2). Catalysed by GMP synthase (glutamine-hydrolysing): bur.
3. GMP <=> GDP. ATP + GMP <=> ADP + GDP (R00332, EC 2.7.4.8). Catalysed by guanylate kinase: 105360922.
4. GDP <=> GTP. ATP + GDP <=> ADP + GTP (R00330, EC 2.7.4.6). Catalysed by nucleoside-diphosphate kinase: awd, nmdyn-D7, 105368696.

## Reaction sequence 6
1. UMP <=> UDP. ATP + UMP <=> ADP + UDP (R00158, EC 2.7.4.14). Catalysed by UMP-CMP kinase: Dak1 (105362611).
2. UDP <=> UTP. ATP + UDP <=> ADP + UTP (R00156, EC 2.7.4.6). Catalysed by nucleoside-diphosphate kinase: awd, nmdyn-D7, 105368696.
3. UTP => CTP. ATP + UTP + Ammonia <=> ADP + Orthophosphate + CTP (R00571, EC 6.3.4.2). Catalysed by CTP synthase: Ctps (105364729). Alternatively: ATP + UTP + L-Glutamine + H2O <=> ADP + Orthophosphate + CTP + L-Glutamate (R00573, EC 6.3.4.2). Catalysed by CTP synthase: Ctps.
4. CTP <=> CDP. ATP + CDP <=> ADP + CTP (R00570, EC 2.7.4.6). Catalysed by nucleoside-diphosphate kinase: awd, nmdyn-D7, 105368696.

## Reaction sequence 7
1. GMP => Guanosine. GMP + H2O <=> Guanosine + Orthophosphate (R01227, EC 3.1.3.5). Catalysed by 5'-nucleotidase: Nt5b; 5'-nucleotidase: 105359915.
2. Guanosine <=> Guanine. Guanosine + Orthophosphate <=> Guanine + alpha-D-Ribose 1-phosphate (R02147, EC 2.4.2.1). Catalysed by purine-nucleoside phosphorylase: 105363117.
3. Guanine => Xanthine. Guanine + H2O <=> Xanthine + Ammonia (R01676, EC 3.5.4.3). Catalysed by guanine deaminase: DhpD (105359334).
4. Xanthine => Urate. Reaction R02103 (105360975, 105361160, 105362635, 105362748), as in step 7 of reaction sequence 2. Alternatively: Reaction R02107 (105360975, 105361160, 105362635, 105362748), as in step 7 of reaction sequence 2.

## Further reactions
  Adenine <=> AMP. AMP + Diphosphate <=> Adenine + 5-Phospho-alpha-D-ribose 1-diphosphate (R00190, EC 2.4.2.7). Catalysed by adenine phosphoribosyltransferase: Aprt (105366582).
  GDP => GMP. GDP + H2O <=> GMP + Orthophosphate (R00328, EC 3.6.1.6). Catalysed by ectonucleoside triphosphate diphosphohydrolase 5/6: NTPase (105368179); soluble calcium-activated nucleotidase 1: 105361226.
  GMP => IMP. IMP + Ammonia + NADP+ <=> GMP + NADPH + H+ (R01134, EC 1.7.1.7). Catalysed by GMP reductase: 105364755.
  dGMP => Deoxyguanosine. dGMP + H2O <=> Deoxyguanosine + Orthophosphate (R01968, EC 3.1.3.5, 3.1.3.89). Catalysed by 5'-nucleotidase: Nt5b; 5'-deoxynucleotidase: 105366912; 5'-nucleotidase: 105359915.
  Deoxyguanosine <=> Guanine. Deoxyguanosine + Orthophosphate <=> Guanine + 2-Deoxy-D-ribose 1-phosphate (R01969, EC 2.4.2.1). Catalysed by purine-nucleoside phosphorylase: 105363117.
  dGMP <=> dGDP. ATP + dGMP <=> ADP + dGDP (R02090, EC 2.7.4.8). Catalysed by guanylate kinase: 105360922.
  UMP => Uridine. UMP + H2O <=> Uridine + Orthophosphate (R00963, EC 3.1.3.5). Catalysed by 5'-nucleotidase: Nt5b; 5'-nucleotidase: 105359915.
  Uridine => UMP. ATP + Uridine <=> ADP + UMP (R00964, EC 2.7.1.48). Catalysed by uridine kinase: 105365433, Uck (105366259).
  Uridine => UMP. GTP + Uridine <=> GDP + UMP (R00968, EC 2.7.1.48). Catalysed by uridine kinase: 105365433, Uck.
  Uridine <=> Uracil. Uridine + Orthophosphate <=> Uracil + alpha-D-Ribose 1-phosphate (R01876, EC 2.4.2.3). Catalysed by uridine phosphorylase: 105361772, 105362000.
  CMP => Cytidine. CMP + H2O <=> Cytidine + Orthophosphate (R00511, EC 3.1.3.5, 3.1.3.91). Catalysed by 5'-nucleotidase: Nt5b; 5'-nucleotidase: 105359915; 7-methylguanosine nucleotidase: cN-IIIB (105364898).
  Cytidine => CMP. ATP + Cytidine <=> ADP + CMP (R00513, EC 2.7.1.48). Catalysed by uridine kinase: 105365433, Uck.
  CMP <=> CDP. ATP + CMP <=> ADP + CDP (R00512, EC 2.7.4.14). Catalysed by UMP-CMP kinase: Dak1.
  Cytidine => CMP. GTP + Cytidine <=> GDP + CMP (R00517, EC 2.7.1.48). Catalysed by uridine kinase: 105365433, Uck.
  Cytidine => Uridine. Cytidine + H2O <=> Uridine + Ammonia (R01878, EC 3.5.4.5). Catalysed by cytidine deaminase: 105365574.
  dCMP => dUMP. dCMP + H2O <=> dUMP + Ammonia (R01663, EC 3.5.4.12). Catalysed by dCMP deaminase: 105363398.
  dUMP => dUDP. ATP + dUMP <=> ADP + dUDP (R02098, EC 2.7.4.9). Catalysed by dTMP kinase: 105368834.
  dUMP => Deoxyuridine. dUMP + H2O <=> Deoxyuridine + Orthophosphate (R02102, EC 3.1.3.5, 3.1.3.89). Catalysed by 5'-nucleotidase: Nt5b; 5'-deoxynucleotidase: 105366912; 5'-nucleotidase: 105359915.
  dCMP => Deoxycytidine. dCMP + H2O <=> Deoxycytidine + Orthophosphate (R01664, EC 3.1.3.5, 3.1.3.89). Catalysed by 5'-nucleotidase: Nt5b; 5'-deoxynucleotidase: 105366912; 5'-nucleotidase: 105359915.
  dCMP <=> dCDP. ATP + dCMP <=> ADP + dCDP (R01665, EC 2.7.4.14). Catalysed by UMP-CMP kinase: Dak1.
  Deoxycytidine => Deoxyuridine. Deoxycytidine + H2O <=> Deoxyuridine + Ammonia (R02485, EC 3.5.4.5). Catalysed by cytidine deaminase: 105365574.
  dTMP => Thymidine. dTMP + H2O <=> Thymidine + Orthophosphate (R01569, EC 3.1.3.5, 3.1.3.89). Catalysed by 5'-nucleotidase: Nt5b; 5'-deoxynucleotidase: 105366912; 5'-nucleotidase: 105359915.
  Adenosine <=> AMP. ATP + Adenosine <=> ADP + AMP (R00185, EC 2.7.1.20). Catalysed by adenosine kinase: 105365087, Adk2 (105366281).
  Adenosine <=> Adenine. Adenosine + Orthophosphate <=> Adenine + alpha-D-Ribose 1-phosphate (R01561, EC 2.4.2.1). Catalysed by purine-nucleoside phosphorylase: 105363117.
  Xanthosine 5'-phosphate => Xanthosine. Xanthosine 5'-phosphate + H2O <=> Xanthosine + Orthophosphate (R02719, EC 3.1.3.5). Catalysed by 5'-nucleotidase: Nt5b; 5'-nucleotidase: 105359915.
  Xanthosine <=> Xanthine. Xanthosine + Orthophosphate <=> Xanthine + alpha-D-Ribose 1-phosphate (R02297, EC 2.4.2.1). Catalysed by purine-nucleoside phosphorylase: 105363117.
  XTP => Xanthosine 5'-phosphate. XTP + H2O <=> Xanthosine 5'-phosphate + Diphosphate (R02720, EC 3.6.1.66). Catalysed by XTP/dITP diphosphohydrolase: 105367596.
  dIDP <=> dITP. ATP + dIDP <=> ADP + dITP (R03530, EC 2.7.4.6). Catalysed by nucleoside-diphosphate kinase: awd, nmdyn-D7, 105368696.
  dITP => 2'-Deoxyinosine 5'-phosphate. dITP + H2O <=> 2'-Deoxyinosine 5'-phosphate + Diphosphate (R03531, EC 3.6.1.66). Catalysed by XTP/dITP diphosphohydrolase: 105367596.
  2'-Deoxyinosine 5'-phosphate => Deoxyinosine. 2'-Deoxyinosine 5'-phosphate + H2O <=> Deoxyinosine + Orthophosphate (R12958, EC 3.1.3.5, 3.1.3.89). Catalysed by 5'-nucleotidase: Nt5b; 5'-deoxynucleotidase: 105366912; 5'-nucleotidase: 105359915.
  Deoxyinosine <=> Hypoxanthine. Deoxyinosine + Orthophosphate <=> Hypoxanthine + 2-Deoxy-D-ribose 1-phosphate (R02748, EC 2.4.2.1). Catalysed by purine-nucleoside phosphorylase: 105363117.
  IDP <=> ITP. ATP + IDP <=> ADP + ITP (R00722, EC 2.7.4.6). Catalysed by nucleoside-diphosphate kinase: awd, nmdyn-D7, 105368696.
  IDP => IMP. IDP + H2O <=> IMP + Orthophosphate (R00961, EC 3.6.1.6). Catalysed by ectonucleoside triphosphate diphosphohydrolase 5/6: NTPase; soluble calcium-activated nucleotidase 1: 105361226.
  dAMP <=> dADP. ATP + dAMP <=> ADP + dADP (R01547, EC 2.7.4.3). Catalysed by adenylate kinase: Ak1, Ak2; adenylate kinase: Ak6.
  dAMP => Deoxyadenosine. dAMP + H2O <=> Deoxyadenosine + Orthophosphate (R02088, EC 3.1.3.5, 3.1.3.89). Catalysed by 5'-nucleotidase: Nt5b; 5'-deoxynucleotidase: 105366912; 5'-nucleotidase: 105359915.
  Deoxyadenosine => Deoxyinosine. Deoxyadenosine + H2O <=> Deoxyinosine + Ammonia (R02556, EC 3.5.4.4). Catalysed by adenosine deaminase CECR1: 105360559.
  Deoxyadenosine <=> Adenine. Deoxyadenosine + Orthophosphate <=> Adenine + 2-Deoxy-D-ribose 1-phosphate (R02557, EC 2.4.2.1). Catalysed by purine-nucleoside phosphorylase: 105363117.

Name of this pathway: Nucleotide metabolism - Ceratosolen solmsi marchali (fig wasp)
KEGG pathway csol01232
Class: Pathway map

## Modules complete in this genome
  Adenine ribonucleotide biosynthesis, IMP => ADP,ATP (M00049)
  Guanine ribonucleotide biosynthesis, IMP => GDP,GTP (M00050)
  Pyrimidine ribonucleotide biosynthesis, UMP => UDP/UTP,CDP/CTP (M00052)
  Deoxyribonucleotide biosynthesis, ADP/GDP/CDP/UDP => dATP/dGTP/dCTP/dUTP (M00053)
  Pyrimidine deoxyribonucleotide biosynthesis, UDP => dTTP (M00938)
  Guanine ribonucleotide degradation, GMP => Urate (M00959)
  Adenine ribonucleotide degradation, AMP => Urate (M00958)
